Tryptophan metabolism in Staphylococcus aureus subsp aureus 122051
Subsystem of AGORA2 Staphylococcus aureus subsp aureus 122051, a genome-scale metabolic model of Staphylococcus aureus subsp aureus 122051, version 2.01. It holds 9 reactions and 14 genes.

reaction | equation | compartment | EC | gene rule | PMID
ACACT1r: Acetyl Coenzyme A C-Acetyltransferase | 2 Acetyl-CoA <=> Acetoacetyl-CoA + Coenzyme A | cytosol | 2.3.1.9 | (S122051_RS07350 or S122051_RS06525 or S122051_RS10640) or (S122051_RS10640 or S122051_RS07350) | -
ANS: anthranilate synthase | chorismate + L-glutamine => anthranilate + L-glutamate + proton + Pyruvate | cytosol | 4.1.3.27 | 1137131.3.455_1.peg or 1137131.3.456_2.peg | -
ANPRT: anthranilate phosphoribosyltransferase | anthranilate + 5-Phospho-alpha-D-ribose 1-diphosphate => Diphosphate + N-(5-Phospho-D-ribosyl)anthranilate | cytosol | 2.4.2.18 | 1137131.3.457_5.peg | -
PRAI: phosphoribosylanthranilate isomerase | N-(5-Phospho-D-ribosyl)anthranilate <=> 1-(2-Carboxyphenylamino)-1-deoxy-D-ribulose 5-phosphate | cytosol | 5.3.1.24 | 1137131.3.459_6.peg | -
IGPS: indole-3-glycerol-phosphate synthase | 1-(2-Carboxyphenylamino)-1-deoxy-D-ribulose 5-phosphate + proton => C-(3-Indolyl)-glycerol 3-phosphate + Carbon dioxide + Water | cytosol | 4.1.1.48 | 1137131.3.458_9.peg | -
TRPS1: tryptophan synthase (indoleglycerol phosphate) | C-(3-Indolyl)-glycerol 3-phosphate + L-serine => Glyceraldehyde 3-phosphate + Water + L-tryptophan | cytosol | 4.2.1.20 | 1137131.3.460_11.peg or 1137131.3.461_10.peg | -
TRPS3r: (1S,2R)-1-C-(indol-3-yl)glycerol 3-phosphate | C-(3-Indolyl)-glycerol 3-phosphate <=> Glyceraldehyde 3-phosphate + Indole | cytosol | 4.2.1.20 | S122051_RS06610 and S122051_RS06615 | -
TRPS2: tryptophan synthase (indole) | Indole + L-serine => Water + L-tryptophan | cytosol | 4.2.1.122, 4.2.1.20 | S122051_RS06615 and S122051_RS06610 | -
ANS2: anthranilate synthase 2 | chorismate + Ammonium => anthranilate + Water + proton + Pyruvate | cytosol | 4.1.3.27 | S122051_RS06590 and S122051_RS06595 | -

Genes: S122051_RS07350, S122051_RS06525, S122051_RS10640, 1137131.3.457_5.peg, 1137131.3.455_1.peg, 1137131.3.456_2.peg, S122051_RS06590, S122051_RS06595, 1137131.3.458_9.peg, 1137131.3.459_6.peg, 1137131.3.460_11.peg, 1137131.3.461_10.peg, S122051_RS06615, S122051_RS06610